Galactose metabolism in an organism or community that the file does not name
Subsystem of Sphingomonas_sp_MAG_02_testmultiplegenomes (TheMEMOLab/SalmonMicrobialGenomeAtlas_SMGA), a genome-scale metabolic model of an organism or community that the file does not name. It holds 6 reactions and 18 genes.

- 2-Dehydro-3-deoxy-D-galactonate + ATP -> 2-Dehydro-3-deoxy-D-galactonate 6-phosphate + ADP + H+ in the cytosol. 2-dehydro-3-deoxygalactonokinase (EC 2.7.1.178, 2.7.1.58), encoded by Sphingomonas_sp._MAG_02__testmultiplegenomes.RAST.CDS.2323.
- 2-Dehydro-3-deoxy-D-galactonate 6-phosphate <-> Glyceraldehyde 3-phosphate + Pyruvate in the cytosol. 2-dehydro-3-deoxy-6-phosphogalactonate aldolase (EC 4.1.2.21, 4.1.2.55), encoded by Sphingomonas_sp._MAG_02__testmultiplegenomes.RAST.CDS.2322.
- D-Glucose 1-phosphate + H+ + UTP <-> Diphosphate + UDPglucose in the cytosol. UTP-Glucose-1-Phosphate Uridylyltransferase, encoded by Sphingomonas_sp._MAG_02__testmultiplegenomes.RAST.CDS.1708.
- UDPglucose <-> UDP-D-galactose(2-) in the cytosol. UDPglucose 4-Epimerase (EC 5.1.3.2), encoded by Sphingomonas_sp._MAG_02__testmultiplegenomes.RAST.CDS.2187 or Sphingomonas_sp._MAG_02__testmultiplegenomes.RAST.CDS.3442 or Sphingomonas_sp._MAG_02__testmultiplegenomes.RAST.CDS.1602.
- H2O + Lactose -> D-Galactose + D-glucose in the cytosol. b-galactosidase (EC 3.2.1.108, 3.2.1.23), encoded by Sphingomonas_sp._MAG_02__testmultiplegenomes.RAST.CDS.1653 or Sphingomonas_sp._MAG_02__testmultiplegenomes.RAST.CDS.1680 or Sphingomonas_sp._MAG_02__testmultiplegenomes.RAST.CDS.3764 or Sphingomonas_sp._MAG_02__testmultiplegenomes.RAST.CDS.1193 or Sphingomonas_sp._MAG_02__testmultiplegenomes.RAST.CDS.2152 or Sphingomonas_sp._MAG_02__testmultiplegenomes.RAST.CDS.1591 or Sphingomonas_sp._MAG_02__testmultiplegenomes.RAST.CDS.2793 or Sphingomonas_sp._MAG_02__testmultiplegenomes.RAST.CDS.2436 or Sphingomonas_sp._MAG_02__testmultiplegenomes.RAST.CDS.356 or Sphingomonas_sp._MAG_02__testmultiplegenomes.RAST.CDS.3397 or Sphingomonas_sp._MAG_02__testmultiplegenomes.RAST.CDS.3260.
- D-Galactose + NAD+ <-> gamma-D-Galactonolactone + H+ + NADH in the cytosol. D-Galactose:NAD+ 1-oxidoreductase, encoded by Sphingomonas_sp._MAG_02__testmultiplegenomes.RAST.CDS.2320.

Genes: Sphingomonas_sp._MAG_02__testmultiplegenomes.RAST.CDS.2323, Sphingomonas_sp._MAG_02__testmultiplegenomes.RAST.CDS.2322, Sphingomonas_sp._MAG_02__testmultiplegenomes.RAST.CDS.2320, Sphingomonas_sp._MAG_02__testmultiplegenomes.RAST.CDS.1708, Sphingomonas_sp._MAG_02__testmultiplegenomes.RAST.CDS.1653, Sphingomonas_sp._MAG_02__testmultiplegenomes.RAST.CDS.1680, Sphingomonas_sp._MAG_02__testmultiplegenomes.RAST.CDS.3764, Sphingomonas_sp._MAG_02__testmultiplegenomes.RAST.CDS.1193, Sphingomonas_sp._MAG_02__testmultiplegenomes.RAST.CDS.2152, Sphingomonas_sp._MAG_02__testmultiplegenomes.RAST.CDS.1591, Sphingomonas_sp._MAG_02__testmultiplegenomes.RAST.CDS.2793, Sphingomonas_sp._MAG_02__testmultiplegenomes.RAST.CDS.2436, Sphingomonas_sp._MAG_02__testmultiplegenomes.RAST.CDS.356, Sphingomonas_sp._MAG_02__testmultiplegenomes.RAST.CDS.3397, Sphingomonas_sp._MAG_02__testmultiplegenomes.RAST.CDS.3260, Sphingomonas_sp._MAG_02__testmultiplegenomes.RAST.CDS.2187, Sphingomonas_sp._MAG_02__testmultiplegenomes.RAST.CDS.3442, Sphingomonas_sp._MAG_02__testmultiplegenomes.RAST.CDS.1602